unknown_taxon_SEED_model (freiburgermsu/CommScores): Citrate cycle (TCA cycle)
Organism: an organism or community that the file does not name
11 reactions and 27 genes.
The model file names no subsystems; reactions are grouped by the subsystem or pathway that their identifiers have in BiGG, VMH, KEGG or MetaCyc, so a group may be only a fragment of its pathway.

reaction | equation | compartment | EC | gene rule | PMID
rxn00248_c0: (S)-malate:NAD+ oxidoreductase | NAD + L-Malate <-> NADH + Oxaloacetate + H+ | cytosol | 1.1.1.299, 1.1.1.37 | RP2_S7_assembly.RAST.CDS.3047 or RP2_S7_assembly.RAST.CDS.3047_mRNA | -
rxn00256_c0: acetyl CoA oxaloacetate C acetyltransferase thioester hydrolysing | H2O + Acetyl-CoA + Oxaloacetate -> CoA + H+ + Citrate | cytosol | 2.3.3.1, 2.3.3.16, 2.3.3.3 | RP2_S7_assembly.RAST.CDS.2003 or RP2_S7_assembly.RAST.CDS.2003_mRNA or RP2_S7_assembly.RAST.CDS.2266 or RP2_S7_assembly.RAST.CDS.2266_mRNA | -
rxn00974_c0: citrate hydro lyase cis aconitate forming | Citrate <-> H2O + cis-Aconitate | cytosol | 4.2.1.3, 4.2.1.4 | RP2_S7_assembly.RAST.CDS.4004 or (RP2_S7_assembly.RAST.CDS.301 or RP2_S7_assembly.RAST.CDS.301_mRNA) | -
rxn01388_c0: isocitrate hydro lyase cis aconitate forming | Isocitrate <-> H2O + cis-Aconitate | cytosol | 4.2.1.3 | RP2_S7_assembly.RAST.CDS.4004 or (RP2_S7_assembly.RAST.CDS.301 or RP2_S7_assembly.RAST.CDS.301_mRNA) | -
rxn00285_c0: Succinate:CoA ligase (ADP-forming) | ATP + CoA + Succinate <-> ADP + Phosphate + Succinyl-CoA | cytosol | 6.2.1.5 | (RP2_S7_assembly.RAST.CDS.1996 or RP2_S7_assembly.RAST.CDS.1996_mRNA) and (RP2_S7_assembly.RAST.CDS.1995 or RP2_S7_assembly.RAST.CDS.1995_mRNA) | -
rxn01872_c0: succinyl-CoA:enzyme N6-(dihydrolipoyl)lysine S-succinyltransferase | Succinyl-CoA + Dihydrolipoamide <-> CoA + S-Succinyldihydrolipoamide | cytosol | 2.3.1.61 | RP2_S7_assembly.RAST.CDS.1997 or RP2_S7_assembly.RAST.CDS.1997_mRNA | -
rxn02376_c0: 3-Carboxy-1-hydroxypropyl-ThPP:lipoamde | Lipoamide + 3-Carboxy-1-hydroxypropyl-ThPP <-> TPP + S-Succinyldihydrolipoamide | cytosol | 1.2.4.2 | RP2_S7_assembly.RAST.CDS.1998 or RP2_S7_assembly.RAST.CDS.1998_mRNA | -
rxn00441_c0: 2-Oxoglutarate:Thiamin diphosphate 2-oxidoreductase(decarboxylating | 2-Oxoglutarate + TPP + H+ -> CO2 + 3-Carboxy-1-hydroxypropyl-ThPP | cytosol | 1.2.4.2 | RP2_S7_assembly.RAST.CDS.1998 or RP2_S7_assembly.RAST.CDS.1998_mRNA | -
rxn00799_c0: S malate hydro lyase fumarate forming | L-Malate <-> H2O + Fumarate | cytosol | 4.2.1.2 | (RP2_S7_assembly.RAST.CDS.998 or RP2_S7_assembly.RAST.CDS.998_mRNA) or (RP2_S7_assembly.RAST.CDS.956 or RP2_S7_assembly.RAST.CDS.956_mRNA) or (RP2_S7_assembly.RAST.CDS.997 or RP2_S7_assembly.RAST.CDS.997_mRNA) | -
rxn01387_c0: Isocitrate:NADP+ oxidoreductase (decarboxylating) | NADP + Isocitrate <-> NADPH + H+ + Oxalosuccinate | cytosol | 1.1.1.42 | RP2_S7_assembly.RAST.CDS.148 or RP2_S7_assembly.RAST.CDS.148_mRNA or RP2_S7_assembly.RAST.CDS.84 or RP2_S7_assembly.RAST.CDS.84_mRNA | -
rxn00199_c0: oxalosuccinate carboxy lyase 2 oxoglutarate forming | H+ + Oxalosuccinate -> CO2 + 2-Oxoglutarate | cytosol | 1.1.1.42, 4.1.1.- | RP2_S7_assembly.RAST.CDS.148 or RP2_S7_assembly.RAST.CDS.148_mRNA or RP2_S7_assembly.RAST.CDS.84 or RP2_S7_assembly.RAST.CDS.84_mRNA | -